One subsystem of SRR9221955.asm1 (Gibbons-Lab/2021_microbiome_course_data), a genome-scale metabolic model of an organism or community that the file does not name: 8 reactions and 1 gene.
The model file names no subsystems; reactions are grouped by the subsystem or pathway that their identifiers have in BiGG, VMH, KEGG or MetaCyc, so a group may be only a fragment of its pathway.

reaction | equation | compartment | EC | gene rule | PMID
NADH hydratase | H2O + NADH -> (R)-NADHX | cytosol | - | k79_42_85 (can also be spontaneous) | -
NADHX epimerase | Adenosine 5'-(3-{5-[(2S)-5-carbamoyl-2-hydroxy-3,4-dihydropyridin-1-yl]-5-deoxy-?-D-ribofuranosyl} dihydrogen diphosphate) <-> (R)-NADHX | cytosol | - | - | -
NADH hydratase | H2O + NADH -> Adenosine 5'-(3-{5-[(2S)-5-carbamoyl-2-hydroxy-3,4-dihydropyridin-1-yl]-5-deoxy-?-D-ribofuranosyl} dihydrogen diphosphate) | cytosol | - | k79_42_85 (can also be spontaneous) | -
NADHX dehydratase | ADP + Adenosine 5'-(3-{5-[(2S)-5-carbamoyl-2-hydroxy-3,4-dihydropyridin-1-yl]-5-deoxy-?-D-ribofuranosyl} dihydrogen diphosphate) -> AMP + H+ + NADH + Phosphate | cytosol | - | - | -
NADPH hydratase | H2O + NADPH -> (R)-NADPHX | cytosol | - | k79_42_85 (can also be spontaneous) | -
NADPHX epimerase | (R)-NADPHX <-> (S)-NADPHX | cytosol | - | - | -
NADPHX dehydratase | ADP + (S)-NADPHX -> AMP + H+ + NADPH + Phosphate | cytosol | - | - | -
NADPH hydratase | H2O + NADPH -> (S)-NADPHX | cytosol | - | k79_42_85 (can also be spontaneous) | -

Subsystem: Metabolite Repair